Pathway: Lysine degradation - Mycobacterium canettii CIPT 140070010
KEGG pathway mcx00310
Organism: Mycobacterium canettii CIPT 140070010 (Prokaryotes > Bacteria > Actinomycetota > Mycobacterium)
Projected from a reference pathway through KEGG orthologs, so not all of it need apply to this organism.
Class: Metabolism > Amino acid metabolism

[Reactions]
  5-Aminopentanoate <=> 5-Oxopentanoate. 5-Aminopentanoate + 2-Oxoglutarate <=> 5-Oxopentanoate + L-Glutamate (R02274, EC 2.6.1.48). Catalysed by 4-aminobutyrate aminotransferase / (S)-3-amino-2-methylpropionate transaminase / 5-aminovalerate transaminase: gabT (BN42_40571).
  5-Oxopentanoate <=> Glutarate. 5-Oxopentanoate + NAD+ + H2O <=> Glutarate + NADH + H+ (R02401, EC 1.2.1.20). Catalysed by succinate-semialdehyde dehydrogenase / glutarate-semialdehyde dehydrogenase: gabD (BN42_10279), gabD (BN42_21664).
  Glutaryl-CoA => Crotonoyl-CoA. Glutaryl-CoA + Electron-transferring flavoprotein <=> Crotonoyl-CoA + Reduced electron-transferring flavoprotein + CO2 (R02488, EC 1.3.8.6). Catalysed by glutaryl-CoA dehydrogenase: fadE (BN42_20120).
  Crotonoyl-CoA => (S)-3-Hydroxybutanoyl-CoA. (S)-3-Hydroxybutanoyl-CoA <=> Crotonoyl-CoA + H2O (R03026, EC 4.2.1.17). Catalysed by enoyl-CoA hydratase: echA (BN42_20918), echA (BN42_40438), echA (BN42_21395), echA (BN42_41044); 3-hydroxyacyl-CoA dehydrogenase / enoyl-CoA hydratase / 3-hydroxybutyryl-CoA epimerase: fadB (BN42_20640).
  (S)-3-Hydroxybutanoyl-CoA <=> Acetoacetyl-CoA. (S)-3-Hydroxybutanoyl-CoA + NAD+ <=> Acetoacetyl-CoA + NADH + H+ (R01975, EC 1.1.1.35). Catalysed by 3-hydroxyacyl-CoA dehydrogenase / enoyl-CoA hydratase / 3-hydroxybutyryl-CoA epimerase: fadB.
  Acetoacetyl-CoA => Acetyl-CoA. 2 Acetyl-CoA <=> CoA + Acetoacetyl-CoA (R00238, EC 2.3.1.16, 2.3.1.9). Catalysed by acetyl-CoA C-acetyltransferase: fadA (BN42_10287), fadA (BN42_20639), ltp (BN42_90014), BN42_30132, fadA (BN42_21228), BN42_20703, fadA (BN42_20922), fadA (BN42_90041), fadA (BN42_90051).
  L-2-Aminoadipate 6-semialdehyde <=> L-2-Aminoadipate (R13037). Catalysed by L-aminoadipate-semialdehyde dehydrogenase: BN42_41351.
  Enzyme N6-(dihydrolipoyl)lysine => Enzyme N6-(lipoyl)lysine. Enzyme N6-(dihydrolipoyl)lysine + NAD+ <=> Enzyme N6-(lipoyl)lysine + NADH + H+ (R07618, EC 1.8.1.4). Catalysed by dihydrolipoyl dehydrogenase: lpd (BN42_20186).
  (S)-5-Amino-3-oxohexanoic acid => Acetoacetate + L-3-Aminobutyryl-CoA. (S)-5-Amino-3-oxohexanoic acid + Acetyl-CoA <=> L-3-Aminobutyryl-CoA + Acetoacetate (R10564, EC 2.3.1.247). Catalysed by 3-keto-5-aminohexanoate cleavage enzyme: BN42_21649.
  4-Trimethylammoniobutanal => 4-Trimethylammoniobutanoate. 4-Trimethylammoniobutanal + NAD+ + H2O <=> 4-Trimethylammoniobutanoate + NADH + H+ (R03283, EC 1.2.1.3). Catalysed by aldehyde dehydrogenase (NAD+): BN42_10267, BN42_10186, aldA (BN42_20527).
